One subsystem of GCF_051065075.1 (pascalaldo/bigg_models_data), a genome-scale metabolic model of an organism or community that the file does not name: 85 reactions and 77 genes.
The model file names no subsystems; reactions are grouped by the subsystem or pathway that their identifiers have in BiGG, VMH, KEGG or MetaCyc, so a group may be only a fragment of its pathway.

- Chorismate + L-Glutamine -> 4-amino-4-deoxychorismate + L-Glutamate in the cytosol. 4-amino-4-deoxychorismate synthase (EC 2.6.1.85), encoded by CLOINNGCF_051065075_04350.
- 4-amino-4-deoxychorismate -> 4-Aminobenzoate + H+ + Pyruvate in the cytosol. 4-aminobenzoate synthase (EC 4.1.3.38), encoded by CLOINNGCF_051065075_13130.
- Glyceraldehyde 3-phosphate + H+ + Pyruvate -> CO2 + 1-deoxy-D-xylulose 5-phosphate in the cytosol. 1-deoxy-D-xylulose 5-phosphate synthase (EC 2.2.1.7), encoded by CLOINNGCF_051065075_08610.
- 1-deoxy-D-xylulose 5-phosphate + H+ + NADPH -> 2-C-methyl-D-erythritol 4-phosphate + NADP+ in the cytosol. 1-deoxy-D-xylulose reductoisomerase (EC 1.1.1.267), encoded by CLOINNGCF_051065075_09075.
- 2-C-methyl-D-erythritol 4-phosphate + CTP + H+ -> 4-(cytidine 5'-diphospho)-2-C-methyl-D-erythritol + Diphosphate in the cytosol. 2-C-methyl-D-erythritol 4-phosphate cytidylyltransferase (EC 2.7.7.60), encoded by CLOINNGCF_051065075_17235.
- 4-(cytidine 5'-diphospho)-2-C-methyl-D-erythritol + ATP -> 2-phospho-4-(cytidine 5'-diphospho)-2-C-methyl-D-erythritol + ADP + H+ in the cytosol. 4-(cytidine 5'-diphospho)-2-C-methyl-D-erythritol kinase (EC 2.7.1.148), encoded by CLOINNGCF_051065075_19710.
- 2-phospho-4-(cytidine 5'-diphospho)-2-C-methyl-D-erythritol -> 2-C-methyl-D-erythritol 2,4-cyclodiphosphate + CMP in the cytosol. 2-C-methyl-D-erythritol 2,4-cyclodiphosphate synthase (EC 4.6.1.12), encoded by CLOINNGCF_051065075_01080.
- 2-C-methyl-D-erythritol 2,4-cyclodiphosphate + NADH -> 1-hydroxy-2-methyl-2-(E)-butenyl 4-diphosphate + H2O + NAD+ in the cytosol. 2C-methyl-D-erythritol 2,4 cyclodiphosphate dehydratase, encoded by CLOINNGCF_051065075_08385.
- 1-hydroxy-2-methyl-2-(E)-butenyl 4-diphosphate + H+ + NADH -> Dimethylallyl diphosphate + H2O + NAD+ in the cytosol. 1-hydroxy-2-methyl-2-(E)-butenyl 4-diphosphate reductase (dmpp) (EC 1.17.1.2), encoded by CLOINNGCF_051065075_08365 or CLOINNGCF_051065075_08995.
- Dimethylallyl diphosphate + Isopentenyl diphosphate -> Geranyl diphosphate + Diphosphate in the cytosol. Dimethylallyltranstransferase (EC 2.5.1.1), encoded by CLOINNGCF_051065075_08615.
- Geranyl diphosphate + Isopentenyl diphosphate -> Farnesyl diphosphate + Diphosphate in the cytosol. Geranyltranstransferase (EC 2.5.1.10), encoded by CLOINNGCF_051065075_08615.
- Farnesyl diphosphate + 5 Isopentenyl diphosphate -> All-trans-Octaprenyl diphosphate + 5 Diphosphate in the cytosol. Octaprenyl pyrophosphate synthase (EC 2.5.1.90), no gene assigned.
- Farnesyl diphosphate + 8 Isopentenyl diphosphate + H+ -> 8 Diphosphate + Undecaprenyl diphosphate in the cytosol. Undecaprenyl diphosphate synthase (EC 2.5.1.31), encoded by CLOINNGCF_051065075_09085.
- Isopentenyl diphosphate <-> Dimethylallyl diphosphate in the cytosol. Isopentenyl-diphosphate D-isomerase (EC 5.3.3.2), encoded by CLOINNGCF_051065075_08360.
- 1-hydroxy-2-methyl-2-(E)-butenyl 4-diphosphate + H+ + NADH -> H2O + Isopentenyl diphosphate + NAD+ in the cytosol. 1-hydroxy-2-methyl-2-(E)-butenyl 4-diphosphate reductase (ipdp) (EC 1.17.1.2), encoded by CLOINNGCF_051065075_08365 or CLOINNGCF_051065075_08995.
- ATP + L-Cysteine + 1-deoxy-D-xylulose 5-phosphate + L-Tyrosine -> 4-Hydroxy-benzyl alcohol + 4-Methyl-5-(2-phosphoethyl)-thiazole + L-Alanine + AMP + CO2 + H2O + H+ + Diphosphate in the cytosol. Thiazole phosphate synthesis, encoded by CLOINNGCF_051065075_00380 or CLOINNGCF_051065075_00525 or CLOINNGCF_051065075_09255 or CLOINNGCF_051065075_14805.
- 2-Methyl-4-amino-5-hydroxymethylpyrimidine diphosphate + 4-Methyl-5-(2-phosphoethyl)-thiazole + H+ -> Diphosphate + Thiamin monophosphate in the cytosol. Thiamine-phosphate diphosphorylase (EC 2.5.1.3), encoded by CLOINNGCF_051065075_11220.
- ATP + Thiamin monophosphate -> ADP + Thiamine diphosphate in the cytosol. Thiamine-phosphate kinase (EC 2.7.4.16), no gene assigned.
- 2 H2O + Thiamine diphosphate -> H+ + 2 Phosphate + Thiamin in the cytosol. Acidphosphatase (EC 3.1.3.2), encoded by CLOINNGCF_051065075_12515.
- ATP + Dihydropteroate + L-Glutamate -> ADP + 7,8-Dihydrofolate + H+ + Phosphate in the cytosol. Dihydrofolate synthase (EC 6.3.2.12, 6.3.2.17), encoded by CLOINNGCF_051065075_05610.
- 7,8-Dihydrofolate + H+ + NADPH <-> NADP+ + 5,6,7,8-Tetrahydrofolate in the cytosol. Dihydrofolate reductase (EC 1.5.1.3), encoded by CLOINNGCF_051065075_00855 or CLOINNGCF_051065075_03960 or CLOINNGCF_051065075_08885.
- ATP + L-Glutamate + TRNA (Glu) -> AMP + L-Glutamyl-tRNA(Glu) + Diphosphate in the cytosol. Glutamyl-tRNA synthetase (EC 6.1.1.17, 6.1.1.24), encoded by CLOINNGCF_051065075_10220.
- L-Glutamyl-tRNA(Glu) + H+ + NADPH -> L-Glutamate 1-semialdehyde + NADP+ + TRNA (Glu) in the cytosol. Glutamyl-tRNA reductase (EC 1.2.1.70), encoded by CLOINNGCF_051065075_10435.
- L-Glutamate 1-semialdehyde <-> 5-Amino-4-oxopentanoate in the cytosol. Glutamate-1-semialdehyde aminotransferase (EC 5.4.3.8), encoded by CLOINNGCF_051065075_10415.
- 2 5-Amino-4-oxopentanoate -> 2 H2O + H+ + Porphobilinogen in the cytosol. Porphobilinogen synthase (EC 4.2.1.24), encoded by CLOINNGCF_051065075_10420.
- L-Glutamate + 2-Oxo-3-hydroxy-4-phosphobutanoate <-> 2-Oxoglutarate + O-Phospho-4-hydroxy-L-threonine in the cytosol. O-Phospho-4-hydroxy-L-threonine:2-oxoglutarate aminotransferase (EC 2.6.1.52), encoded by CLOINNGCF_051065075_10065.
- H2O + O-Phospho-4-hydroxy-L-threonine -> 4-Hydroxy-L-threonine + Phosphate in the cytosol. 4-Hydroxy-L-threonine synthase (EC 4.2.3.1), encoded by CLOINNGCF_051065075_14625.
- 4-Hydroxy-L-threonine + ATP -> ADP + H+ + O-Phospho-4-hydroxy-L-threonine in the cytosol. 4-Hydroxy-L-threonine kinase (EC 2.7.1), no gene assigned.
- 2-Demethylmenaquinol 8 + S-Adenosyl-L-methionine -> S-Adenosyl-L-homocysteine + H+ + Menaquinol 8 in the cytosol. S-adenosylmethione:2-demthylmenaquinole methyltransferase (menaquinone 8) (EC 2.1.1.163), encoded by CLOINNGCF_051065075_02195.
- L-Aspartate + Fumarate -> H+ + Iminoaspartate + Succinate in the cytosol. L-aspartate oxidase (EC 1.5.99), encoded by CLOINNGCF_051065075_07025.
- Dihydroxyacetone phosphate + Iminoaspartate -> 2 H2O + Phosphate + Quinolinate in the cytosol. Quinolinate synthase (EC 2.5.1.72), encoded by CLOINNGCF_051065075_07030.
- 2 H+ + 5-Phospho-alpha-D-ribose 1-diphosphate + Quinolinate -> CO2 + Nicotinate D-ribonucleotide + Diphosphate in the cytosol. Nicotinate-nucleotide diphosphorylase (carboxylating) (EC 2.4.2.19), encoded by CLOINNGCF_051065075_07020.
- D-Ribulose 5-phosphate -> 3,4-dihydroxy-2-butanone 4-phosphate + Formate in the cytosol. 3,4-Dihydroxy-2-butanone-4-phosphate synthase (EC 4.1.99.12), encoded by CLOINNGCF_051065075_07195.
- 4-(1-D-Ribitylamino)-5-aminouracil + 3,4-dihydroxy-2-butanone 4-phosphate -> 6,7-Dimethyl-8-(1-D-ribityl)lumazine + 2 H2O + Phosphate in the cytosol. Riboflavin synthase (EC 2.5.1.78, 2.5.1.9), encoded by CLOINNGCF_051065075_07190 or CLOINNGCF_051065075_07200.
- 2 6,7-Dimethyl-8-(1-D-ribityl)lumazine -> 4-(1-D-Ribitylamino)-5-aminouracil + Riboflavin C17H20N4O6 in the cytosol. Riboflavin synthase (EC 2.5.1.9), encoded by CLOINNGCF_051065075_07200.
- ATP + Riboflavin C17H20N4O6 -> ADP + FMN C17H19N4O9P + H+ in the cytosol. Riboflavin kinase (EC 2.7.1.26), encoded by CLOINNGCF_051065075_08655.
- ATP + FMN C17H19N4O9P + H+ -> FAD + Diphosphate in the cytosol. FMN adenylyltransferase (EC 2.7.7.2), encoded by CLOINNGCF_051065075_08655.
- FMN C17H19N4O9P + H+ + NADPH -> Reduced FMN + NADP+ in the cytosol. FMN reductase (EC 1.5.1.-, 1.5.1.38, 1.5.1.39), encoded by CLOINNGCF_051065075_14990 or CLOINNGCF_051065075_19940.
- D-Erythrose 4-phosphate + H2O + NAD+ <-> 4-Phospho-D-erythronate + 2 H+ + NADH in the cytosol. Erythrose 4-phosphate dehydrogenase (EC 1.2.1.72), no gene assigned.
- 4-Phospho-D-erythronate + NAD+ <-> H+ + NADH + 2-Oxo-3-hydroxy-4-phosphobutanoate in the cytosol. Erythronate 4-phosphate (4per) dehydrogenase (EC 1.1.1.290), encoded by CLOINNGCF_051065075_20930.
- ATP + GDP -> AMP + H+ + Guanosine 3',5'-bis(diphosphate) in the cytosol. GDP diphosphokinase (EC 2.7.6.5), encoded by CLOINNGCF_051065075_12935.
- H2O + Guanosine 3',5'-bis(diphosphate) -> GDP + Diphosphate in the cytosol. Guanosine-3',5'-bis(diphosphate) 3'-diphosphatase (EC 3.1.7.2), encoded by CLOINNGCF_051065075_12935.
- GTP + H2O -> 2-Amino-4-hydroxy-6-(erythro-1,2,3-trihydroxypropyl)dihydropteridine triphosphate + Formate + H+ in the cytosol. GTP cyclohydrolase I (EC 3.5.4.16), no gene assigned.
- 2-Amino-4-hydroxy-6-(erythro-1,2,3-trihydroxypropyl)dihydropteridine triphosphate + H2O -> Dihydroneopterin monophosphate + H+ + Diphosphate in the cytosol. Dihydroneopterin triphosphate pyrophosphatase (EC 3.6.1.67), encoded by CLOINNGCF_051065075_05555 or CLOINNGCF_051065075_07540.
- Dihydroneopterin monophosphate + H2O -> Dihydroneopterin + Phosphate in the cytosol. Dihydroneopterin monophosphate dephosphorylase (EC 3.6.1.-), encoded by CLOINNGCF_051065075_05555 or CLOINNGCF_051065075_07540.
- GTP + 3 H2O -> 2,5-Diamino-6-(ribosylamino)-4-(3H)-pyrimidinone 5'-phosphate + Formate + 2 H+ + Diphosphate in the cytosol. GTP cyclohydrolase II (25drapp) (EC 3.5.4.25), encoded by CLOINNGCF_051065075_07195.
- 2,5-Diamino-6-(ribosylamino)-4-(3H)-pyrimidinone 5'-phosphate + H2O + H+ -> 5-Amino-6-(5'-phosphoribosylamino)uracil + Ammonium in the cytosol. Diaminohydroxyphosphoribosylaminopryrimidine deaminase (25drapp) (EC 3.5.4.26), encoded by CLOINNGCF_051065075_02225.
- 5-Amino-6-(5'-phosphoribosylamino)uracil + H+ + NADPH -> 5-Amino-6-(5'-phosphoribitylamino)uracil + NADP+ in the cytosol. 5-amino-6-(5-phosphoribosylamino)uracil reductase (EC 1.1.1.193), encoded by CLOINNGCF_051065075_02225 or CLOINNGCF_051065075_07185.
- 5-Amino-6-(5'-phosphoribitylamino)uracil + H2O -> 4-(1-D-Ribitylamino)-5-aminouracil + Phosphate in the cytosol. Pyrimidine phosphatase (EC 3.1.3.-, 3.1.3.104), encoded by CLOINNGCF_051065075_17180.
- ATP + GTP -> AMP + Guanosine 3'-diphosphate 5'-triphosphate + H+ in the cytosol. GTP diphosphokinase (EC 2.7.6.5), encoded by CLOINNGCF_051065075_08650 or CLOINNGCF_051065075_12935.
- Guanosine 3'-diphosphate 5'-triphosphate + H2O -> H+ + Phosphate + Guanosine 3',5'-bis(diphosphate) in the cytosol. Guanosine-5'-triphosphate,3'-diphosphate diphosphatase (EC 3.6.1.11, 3.6.1.40), no gene assigned.
- 4-Methyl-5-(2-hydroxyethyl)-thiazole + ATP -> 4-Methyl-5-(2-phosphoethyl)-thiazole + ADP + H+ in the cytosol. Hydroxyethylthiazole kinase (EC 2.7.1.50), encoded by CLOINNGCF_051065075_00525 or CLOINNGCF_051065075_11215.
- 4-Amino-5-hydroxymethyl-2-methylpyrimidine + ATP -> 4-Amino-2-methyl-5-phosphomethylpyrimidine + ADP + H+ in the cytosol. Hydroxymethylpyrimidine kinase (ATP) (EC 2.7.1.49), encoded by CLOINNGCF_051065075_21125.
- 4-Amino-2-methyl-5-phosphomethylpyrimidine + ATP -> 2-Methyl-4-amino-5-hydroxymethylpyrimidine diphosphate + ADP in the cytosol. Phosphomethylpyrimidine kinase (EC 2.7.4.7), encoded by CLOINNGCF_051065075_09775 or CLOINNGCF_051065075_21125.
- 2-Methyl-4-amino-5-hydroxymethylpyrimidine diphosphate + H2O -> 4-Amino-2-methyl-5-phosphomethylpyrimidine + H+ + Phosphate in the cytosol. 2-Methyl-4-amino-5-hydroxymethylpyrimidine diphosphatase, encoded by CLOINNGCF_051065075_14405.
- Chorismate <-> Isochorismate in the cytosol. Isochorismate synthase (EC 5.4.4.2), no gene assigned.
- H2O + Isochorismate -> 2,3-Dihydro-2,3-dihydroxybenzoate + Pyruvate in the cytosol. Isochorismatase (EC 3.3.2.1), encoded by CLOINNGCF_051065075_14490 or CLOINNGCF_051065075_15805 or CLOINNGCF_051065075_19490.
- 2,3-Dihydro-2,3-dihydroxybenzoate + NAD+ <-> 2,3-Dihydroxybenzoate + H+ + NADH in the cytosol. 2,3-dihydro-2,3-dihydroxybenzoate dehydrogenase (EC 1.3.1.28), encoded by CLOINNGCF_051065075_13940.
- ATP + L-Threonine -> ADP + H+ + L-Threonine O-3-phosphate in the cytosol. L threonine kinase (EC 2.7.1.177), encoded by CLOINNGCF_051065075_21340 or CLOINNGCF_051065075_22780.
- 3-Methyl-2-oxobutanoate + H2O + 5,10-Methylenetetrahydrofolate -> 2-Dehydropantoate + 5,6,7,8-Tetrahydrofolate in the cytosol. 3-methyl-2-oxobutanoate hydroxymethyltransferase (EC 2.1.2.11), no gene assigned.
- 2-Dehydropantoate + H+ + NADPH -> NADP+ + (R)-Pantoate in the cytosol. 2-dehydropantoate 2-reductase (EC 1.1.1.169), encoded by CLOINNGCF_051065075_16380 or CLOINNGCF_051065075_19085.
- Beta-Alanine + ATP + (R)-Pantoate -> AMP + H+ + (R)-Pantothenate + Diphosphate in the cytosol. Pantothenate synthase (EC 6.3.2.1), no gene assigned.
- ATP + (R)-Pantothenate -> D-4'-Phosphopantothenate + ADP + H+ in the cytosol. Pantothenate kinase (EC 2.7.1.33), encoded by CLOINNGCF_051065075_01155 or CLOINNGCF_051065075_13850.
- D-4'-Phosphopantothenate + CTP + L-Cysteine -> N-((R)-4-Phosphopantothenoyl)-L-cysteine + CMP + H+ + Diphosphate in the cytosol. Phosphopantothenate-cysteine ligase (EC 6.3.2.5), encoded by CLOINNGCF_051065075_13855.
- N-((R)-4-Phosphopantothenoyl)-L-cysteine + H+ -> CO2 + Pantetheine 4'-phosphate in the cytosol. Phosphopantothenoylcysteine decarboxylase (EC 4.1.1.36), encoded by CLOINNGCF_051065075_13855.
- ATP + H+ + Pantetheine 4'-phosphate -> Dephospho-CoA + Diphosphate in the cytosol. Pantetheine-phosphate adenylyltransferase (EC 2.7.7.3), encoded by CLOINNGCF_051065075_10570.
- ATP + Dephospho-CoA -> ADP + CoA + H+ in the cytosol. Dephospho-CoA kinase (EC 2.7.1.24), encoded by CLOINNGCF_051065075_15625.
- H2O + NAD+ -> AMP + 2 H+ + NMN in the cytosol. NAD diphosphatase (EC 3.6.1.22, 3.6.1.9), encoded by CLOINNGCF_051065075_06005.
- ATP + H+ + NMN -> NAD+ + Diphosphate in the cytosol. Nicotinamide-nucleotide adenylyltransferase (EC 2.7.7.1, 2.7.7.18), encoded by CLOINNGCF_051065075_09410.
- ATP + NAD+ -> ADP + H+ + NADP+ in the cytosol. NAD kinase (EC 2.7.1.23), encoded by CLOINNGCF_051065075_00405.
- ATP + Deamino-NAD+ + Ammonium -> AMP + H+ + NAD+ + Diphosphate in the cytosol. NAD synthase (nh3) (EC 6.3.1.5, 6.3.5.1), encoded by CLOINNGCF_051065075_02255.
- O-Succinylbenzoyl-CoA -> CoA + 1,4-Dihydroxy-2-naphthoate in the cytosol. Naphthoate synthase (EC 4.1.3.36), encoded by CLOINNGCF_051065075_15290.
- Dihydroxyacetone phosphate + L-Glutamine + Alpha-D-Ribose 5-phosphate -> L-Glutamate + 3 H2O + H+ + Phosphate + Pyridoxal 5'-phosphate in the cytosol. PDBL_4, no gene assigned.
- H2O + Pyridoxal 5'-phosphate -> Phosphate + Pyridoxal in the cytosol. Pyridoxal 5-phosphate phosphatase (EC 3.1.3.74), encoded by CLOINNGCF_051065075_07815 or CLOINNGCF_051065075_14405 or CLOINNGCF_051065075_16210 or CLOINNGCF_051065075_17180.
- ATP + N Ribosylnicotinamide -> ADP + H+ + NMN in the cytosol. Ribosylnicotinamide kinase (EC 2.7.1.22), no gene assigned.
- Hydroxymethylbilane -> H2O + Uroporphyrinogen III in the cytosol. Uroporphyrinogen-III synthase (EC 4.2.1.75), encoded by CLOINNGCF_051065075_10425.
- 2 S-Adenosyl-L-methionine + Uroporphyrinogen III -> 2 S-Adenosyl-L-homocysteine + Dihydrosirohydrochlorin + H+ in the cytosol. Uroporphyrinogen methyltransferase (EC 2.1.1.107), encoded by CLOINNGCF_051065075_10410 or CLOINNGCF_051065075_10425.
- Dihydrosirohydrochlorin + NAD+ -> H+ + NADH + Sirohydrochlorin in the cytosol. Sirohydrochlorin dehydrogenase (NAD) (EC 1.3.1.76), encoded by CLOINNGCF_051065075_10410.
- Fe2+ + Sirohydrochlorin -> 3 H+ + Siroheme in the cytosol. Sirohydrochlorin ferrochelatase (EC 4.99.1.4), encoded by CLOINNGCF_051065075_10410.
- 4 H+ + Uroporphyrinogen III -> 4 CO2 + Coproporphyrinogen III in the cytosol. Uroporphyrinogen decarboxylase (uroporphyrinogen III) (EC 4.1.1.37), encoded by CLOINNGCF_051065075_05800.
- Coproporphyrinogen III + 2 H+ + O2 -> 2 CO2 + 2 H2O + Protoporphyrinogen IX in the cytosol. Coproporphyrinogen oxidase (O2 required) (EC 1.3.3.3), encoded by CLOINNGCF_051065075_09010.
- 1.5 O2 + Protoporphyrinogen IX -> 3 H2O + Protoporphyrin in the cytosol. Protoporphyrinogen oxidase (aerobic) (EC 1.3.3.4), encoded by CLOINNGCF_051065075_18470.
- Fe2+ + Protoporphyrin -> 2 H+ + Protoheme in the cytosol. Ferrochelatase (EC 4.99.1.1), no gene assigned.
- 2 S-Adenosyl-L-methionine + Coproporphyrinogen III -> 2 CO2 + 2 5'-Deoxyadenosine + 2 L-Methionine + Protoporphyrinogen IX in the cytosol. Oxygen Independent coproporphyrinogen-III oxidase (EC 1.3.98.3, 1.3.99.22), encoded by CLOINNGCF_051065075_09010.
- 5'-Deoxyadenosine + H2O -> 5'-deoxyribose + Adenine in the cytosol. 5'-deoxyadenosine nuclosidase, encoded by CLOINNGCF_051065075_09395.

Subsystem: Cofactor and Prosthetic Group Biosynthesis